Arachidonic acid metabolism in Homo sapiens
Subsystem of blankName (saracardoso/Metabolic_Models), a genome-scale metabolic model of Homo sapiens. It holds 118 reactions and 107 genes.

1. MAR00931, EC 1.14.14.1
   arachidonate + H+ + NADPH + O2 → 7-HETE + H2O + NADP+  (cytosol)
   Genes: CYP3A43 or CYP2D6 or CYP3A5 or CYP2C18 or CYP2E1 or CYP2J2 or CYP19A1 or CYP1B1 or CYP2C9 or CYP2C8 or CYP1A1 or CYP1A2 or CYP4B1 or CYP2U1 or CYP3A4 or CYP3A7 or CYP2C19 or CYP2S1 or CYP4F11 or CYP4Z1 or CYP4F12 or CYP4X1 or CYP4F8 or CYP2B6 or CYP2F1 or CYP2A13 or CYP2A7 or CYP2A6 or CYP3A7-CYP3A51P

2. MAR00932, EC 1.14.14.1
   arachidonate + H+ + NADPH + O2 → 8-HETE + H2O + NADP+  (cytosol)
   Genes: CYP3A43 or CYP2D6 or CYP3A5 or CYP2C18 or CYP2E1 or CYP2J2 or CYP19A1 or CYP1B1 or CYP2C9 or CYP2C8 or CYP1A1 or CYP1A2 or CYP4B1 or CYP2U1 or CYP3A4 or CYP3A7 or CYP2C19 or CYP2S1 or CYP4F11 or CYP4Z1 or CYP4F12 or CYP4X1 or CYP4F8 or CYP2B6 or CYP2F1 or CYP2A13 or CYP2A7 or CYP2A6 or CYP3A7-CYP3A51P

3. MAR00933, EC 1.14.14.1
   arachidonate + H+ + NADPH + O2 → 9-HETE + H2O + NADP+  (cytosol)
   Genes: CYP3A43 or CYP2D6 or CYP3A5 or CYP2C18 or CYP2E1 or CYP2J2 or CYP19A1 or CYP1B1 or CYP2C9 or CYP2C8 or CYP1A1 or CYP1A2 or CYP4B1 or CYP2U1 or CYP3A4 or CYP3A7 or CYP2C19 or CYP2S1 or CYP4F11 or CYP4Z1 or CYP4F12 or CYP4X1 or CYP4F8 or CYP2B6 or CYP2F1 or CYP2A13 or CYP2A7 or CYP2A6 or CYP3A7-CYP3A51P

4. MAR00934, EC 1.14.14.1
   arachidonate + H+ + NADPH + O2 → 10-HETE + H2O + NADP+  (cytosol)
   Genes: CYP3A43 or CYP2D6 or CYP3A5 or CYP2C18 or CYP2E1 or CYP2J2 or CYP19A1 or CYP1B1 or CYP2C9 or CYP2C8 or CYP1A1 or CYP1A2 or CYP4B1 or CYP2U1 or CYP3A4 or CYP3A7 or CYP2C19 or CYP2S1 or CYP4F11 or CYP4Z1 or CYP4F12 or CYP4X1 or CYP4F8 or CYP2B6 or CYP2F1 or CYP2A13 or CYP2A7 or CYP2A6 or CYP3A7-CYP3A51P

5. MAR00935, EC 1.14.14.1
   arachidonate + H+ + NADPH + O2 → 11-HETE + H2O + NADP+  (cytosol)
   Genes: CYP3A43 or CYP2D6 or CYP3A5 or CYP2C18 or CYP2E1 or CYP2J2 or CYP19A1 or CYP1B1 or CYP2C9 or CYP2C8 or CYP1A1 or CYP1A2 or CYP4B1 or CYP2U1 or CYP3A4 or CYP3A7 or CYP2C19 or CYP2S1 or CYP4F11 or CYP4Z1 or CYP4F12 or CYP4X1 or CYP4F8 or CYP2B6 or CYP2F1 or CYP2A13 or CYP2A7 or CYP2A6 or CYP3A7-CYP3A51P

6. MAR00936, EC 1.14.14.1
   arachidonate + H+ + NADPH + O2 → 13-HETE + H2O + NADP+  (cytosol)
   Genes: CYP3A43 or CYP2D6 or CYP3A5 or CYP2C18 or CYP2E1 or CYP2J2 or CYP19A1 or CYP1B1 or CYP2C9 or CYP2C8 or CYP1A1 or CYP1A2 or CYP4B1 or CYP2U1 or CYP3A4 or CYP3A7 or CYP2C19 or CYP2S1 or CYP4F11 or CYP4Z1 or CYP4F12 or CYP4X1 or CYP4F8 or CYP2B6 or CYP2F1 or CYP2A13 or CYP2A7 or CYP2A6 or CYP3A7-CYP3A51P

7. MAR00937, EC 1.14.14.1
   arachidonate + H+ + NADPH + O2 → 16(R)-HETE + H2O + NADP+  (cytosol)
   Genes: CYP3A43 or CYP2D6 or CYP3A5 or CYP2C18 or CYP2E1 or CYP2J2 or CYP19A1 or CYP1B1 or CYP2C9 or CYP2C8 or CYP1A1 or CYP1A2 or CYP4B1 or CYP2U1 or CYP3A4 or CYP3A7 or CYP2C19 or CYP2S1 or CYP4F11 or CYP4Z1 or CYP4F12 or CYP4X1 or CYP4F8 or CYP2B6 or CYP2F1 or CYP2A13 or CYP2A7 or CYP2A6

8. MAR00938, EC 1.14.14.1
   arachidonate + H+ + NADPH + O2 → 17-HETE + H2O + NADP+  (cytosol)
   Genes: CYP3A43 or CYP2D6 or CYP3A5 or CYP2C18 or CYP2E1 or CYP2J2 or CYP19A1 or CYP1B1 or CYP2C9 or CYP2C8 or CYP1A1 or CYP1A2 or CYP4B1 or CYP2U1 or CYP3A4 or CYP3A7 or CYP2C19 or CYP2S1 or CYP4F11 or CYP4Z1 or CYP4F12 or CYP4X1 or CYP4F8 or CYP2B6 or CYP2F1 or CYP2A13 or CYP2A7 or CYP2A6 or CYP3A7-CYP3A51P

9. MAR00939, EC 1.14.14.1
   arachidonate + H+ + NADPH + O2 → 18-HETE + H2O + NADP+  (cytosol)
   Genes: CYP3A43 or CYP2D6 or CYP3A5 or CYP2C18 or CYP2E1 or CYP2J2 or CYP19A1 or CYP1B1 or CYP2C9 or CYP2C8 or CYP1A1 or CYP1A2 or CYP4B1 or CYP2U1 or CYP3A4 or CYP3A7 or CYP2C19 or CYP2S1 or CYP4F11 or CYP4Z1 or CYP4F12 or CYP4X1 or CYP4F8 or CYP2B6 or CYP2F1 or CYP2A13 or CYP2A7 or CYP2A6 or CYP3A7-CYP3A51P

10. MAR00940, EC 1.14.14.1
   arachidonate + H+ + NADPH + O2 → 19(S)-HETE + H2O + NADP+  (cytosol)
   Genes: CYP3A43 or CYP2D6 or CYP3A5 or CYP2C18 or CYP2E1 or CYP2J2 or CYP19A1 or CYP1B1 or CYP2C9 or CYP2C8 or CYP1A1 or CYP1A2 or CYP4B1 or CYP2U1 or CYP3A4 or CYP3A7 or CYP2C19 or CYP2S1 or CYP4F11 or CYP4Z1 or CYP4F12 or CYP4X1 or CYP4F8 or CYP2B6 or CYP2F1 or CYP2A13 or CYP2A7 or CYP2A6

11. MAR00941, EC 1.14.15.3
   arachidonate + H+ + NADPH + O2 → 20-hydroxy-arachidonate + H2O + NADP+  (cytosol)
   Genes: CYP4A22 or CYP4A11 Closed in the default model.

12. MAR00942, EC 1.14.14.1
   arachidonate + H+ + NADPH + O2 → 5,6-EET + H2O + NADP+  (cytosol)
   Genes: CYP3A43 or CYP2D6 or CYP3A5 or CYP2C18 or CYP2E1 or CYP2J2 or CYP19A1 or CYP1B1 or CYP2C9 or CYP2C8 or CYP1A1 or CYP1A2 or CYP4B1 or CYP2U1 or CYP3A4 or CYP3A7 or CYP2C19 or CYP2S1 or CYP4F11 or CYP4Z1 or CYP4F12 or CYP4X1 or CYP4F8 or CYP2B6 or CYP2F1 or CYP2A13 or CYP2A7 or CYP2A6 Closed in the default model.

13. MAR00945, EC 3.3.2.9, 3.3.2.10
   5,6-EET + H2O → 5,6-DHET  (cytosol)
   Genes: EPHX2 or EPHX1

14. MAR00943, EC 1.14.14.1
   arachidonate + FADH2 + O2 → 5,6-EET + FAD + H2O  (cytosol)
   Genes: CYP3A43 or CYP2D6 or CYP3A5 or CYP2C18 or CYP2E1 or CYP2J2 or CYP19A1 or CYP1B1 or CYP2C9 or CYP2C8 or CYP1A1 or CYP1A2 or CYP4B1 or CYP2U1 or CYP3A4 or CYP3A7 or CYP2C19 or CYP2S1 or CYP4F11 or CYP4Z1 or CYP4F12 or CYP4X1 or CYP4F8 or CYP2B6 or CYP2F1 or CYP2A13 or CYP2A7 or CYP2A6 or CYP3A7-CYP3A51P
   Evidence: PMID 8651708 Closed in the default model.

15. MAR00944, EC 1.14.14.1
   arachidonate + FADH2 + O2 → 5,6-EET + FAD + H2O  (endoplasmic reticulum)
   Genes: CYP3A43 or CYP2D6 or CYP3A5 or CYP2C18 or CYP2E1 or CYP2J2 or CYP19A1 or CYP1B1 or CYP2C9 or CYP2C8 or CYP1A1 or CYP1A2 or CYP4B1 or CYP2U1 or CYP3A4 or CYP3A7 or CYP2C19 or CYP2S1 or CYP4F11 or CYP4Z1 or CYP4F12 or CYP4X1 or CYP4F8 or CYP2B6 or CYP2F1 or CYP2A13 or CYP2A7 or CYP2A6 or CYP3A7-CYP3A51P
   Evidence: PMID 8651708

16. MAR00946, EC 1.14.14.1
   arachidonate + H+ + NADPH + O2 → 8,9-EET + H2O + NADP+  (cytosol)
   Genes: CYP3A43 or CYP2D6 or CYP3A5 or CYP2C18 or CYP2E1 or CYP2J2 or CYP19A1 or CYP1B1 or CYP2C9 or CYP2C8 or CYP1A1 or CYP1A2 or CYP4B1 or CYP2U1 or CYP3A4 or CYP3A7 or CYP2C19 or CYP2S1 or CYP4F11 or CYP4Z1 or CYP4F12 or CYP4X1 or CYP4F8 or CYP2B6 or CYP2F1 or CYP2A13 or CYP2A7 or CYP2A6 Closed in the default model.

17. MAR00949, EC 3.3.2.9, 3.3.2.10
   8,9-EET + H2O → 8,9-DHET  (cytosol)
   Genes: EPHX2 or EPHX1

18. MAR00947, EC 1.14.14.1
   arachidonate + FADH2 + O2 → 8,9-EET + FAD + H2O  (cytosol)
   Genes: CYP3A43 or CYP2D6 or CYP3A5 or CYP2C18 or CYP2E1 or CYP2J2 or CYP19A1 or CYP1B1 or CYP2C9 or CYP2C8 or CYP1A1 or CYP1A2 or CYP4B1 or CYP2U1 or CYP3A4 or CYP3A7 or CYP2C19 or CYP2S1 or CYP4F11 or CYP4Z1 or CYP4F12 or CYP4X1 or CYP4F8 or CYP2B6 or CYP2F1 or CYP2A13 or CYP2A7 or CYP2A6 or CYP3A7-CYP3A51P
   Evidence: PMID 8651708 Closed in the default model.

19. MAR00948, EC 1.14.14.1
   arachidonate + FADH2 + O2 → 8,9-EET + FAD + H2O  (endoplasmic reticulum)
   Genes: CYP3A43 or CYP2D6 or CYP3A5 or CYP2C18 or CYP2E1 or CYP2J2 or CYP19A1 or CYP1B1 or CYP2C9 or CYP2C8 or CYP1A1 or CYP1A2 or CYP4B1 or CYP2U1 or CYP3A4 or CYP3A7 or CYP2C19 or CYP2S1 or CYP4F11 or CYP4Z1 or CYP4F12 or CYP4X1 or CYP4F8 or CYP2B6 or CYP2F1 or CYP2A13 or CYP2A7 or CYP2A6 or CYP3A7-CYP3A51P
   Evidence: PMID 8651708

20. MAR00950, EC 1.14.14.1
   arachidonate + H+ + NADPH + O2 → 11,12-EET + H2O + NADP+  (cytosol)
   Genes: CYP3A43 or CYP2D6 or CYP3A5 or CYP2C18 or CYP2E1 or CYP2J2 or CYP19A1 or CYP1B1 or CYP2C9 or CYP2C8 or CYP1A1 or CYP1A2 or CYP4B1 or CYP2U1 or CYP3A4 or CYP3A7 or CYP2C19 or CYP2S1 or CYP4F11 or CYP4Z1 or CYP4F12 or CYP4X1 or CYP4F8 or CYP2B6 or CYP2F1 or CYP2A13 or CYP2A7 or CYP2A6 Closed in the default model.

21. MAR00953, EC 3.3.2.9, 3.3.2.10
   11,12-EET + H2O → 11,12-DHET  (cytosol)
   Genes: EPHX2 or EPHX1

22. MAR01065, EC 1.1.1.35, 1.3.3.6, 2.3.1.154, 2.3.1.16, 3.1.2.2, 4.2.1.17, 5.1.99.4, 6.2.1.-
   11,12-EET + ATP + CoA + 2 H2O + NAD+ + O2 → 9,10-epoxy-(6Z,12Z)-octadecadienoic acid + acetyl-CoA + AMP + H2O2 + NADH + PPi  (cytosol)
   Genes: ACAA1 or HSD17B10 or HADHA or ACOX3 or ACOT7 or ACOT8 or ACOT2 or ECHS1 or SLC27A1 or HSD17B4 or BAAT or HADHB or HADH or SLC27A2 or SLC27A3 or AASDH or ACOX1 or ACSF2 or SLC27A4 or ACAA2 or ACSF3 or ACOT4 or ACOT1 or AMACR

23. MAR01066, EC 1.1.1.35, 1.3.3.6, 2.3.1.154, 2.3.1.16, 3.1.2.2, 4.2.1.17, 5.1.99.4, 6.2.1.-
   9,10-epoxy-(6Z,12Z)-octadecadienoic acid + ATP + CoA + 2 H2O + NAD+ + O2 → 7,8-epoxy-(4Z,10Z)-hexadecadienoic acid + acetyl-CoA + AMP + 2 H+ + H2O2 + NADH + PPi  (cytosol)
   Genes: ACAA1 or HSD17B10 or HADHA or ACOX3 or ACOT7 or ACOT8 or ACOT2 or ECHS1 or SLC27A1 or HSD17B4 or BAAT or HADHB or HADH or SLC27A2 or SLC27A3 or AASDH or ACOX1 or ACSF2 or SLC27A4 or ACAA2 or ACSF3 or ACOT4 or ACOT1 or AMACR

24. MAR01067, EC 1.1.1.35, 1.3.3.6, 2.3.1.154, 2.3.1.16, 3.1.2.2, 4.2.1.17, 5.1.99.4, 6.2.1.-
   7,8-epoxy-(4Z,10Z)-hexadecadienoic acid + ATP + CoA + 2 H2O + NAD+ + O2 → 5,6-epoxy-(8Z)-tetradecenoic acid + acetyl-CoA + AMP + H2O2 + NADH + PPi  (cytosol)
   Genes: ACAA1 or HSD17B10 or HADHA or ACOX3 or ACOT7 or ACOT8 or ACOT2 or ECHS1 or SLC27A1 or HSD17B4 or BAAT or HADHB or HADH or SLC27A2 or SLC27A3 or AASDH or ACOX1 or ACSF2 or SLC27A4 or ACAA2 or ACSF3 or ACOT4 or ACOT1 or AMACR

25. MAR00951, EC 1.14.14.1
   arachidonate + FADH2 + O2 → 11,12-EET + FAD + H2O  (cytosol)
   Genes: CYP3A43 or CYP2D6 or CYP3A5 or CYP2C18 or CYP2E1 or CYP2J2 or CYP19A1 or CYP1B1 or CYP2C9 or CYP2C8 or CYP1A1 or CYP1A2 or CYP4B1 or CYP2U1 or CYP3A4 or CYP3A7 or CYP2C19 or CYP2S1 or CYP4F11 or CYP4Z1 or CYP4F12 or CYP4X1 or CYP4F8 or CYP2B6 or CYP2F1 or CYP2A13 or CYP2A7 or CYP2A6 or CYP3A7-CYP3A51P
   Evidence: PMID 8651708 Closed in the default model.

26. MAR00954, EC 1.14.14.1
   arachidonate + H+ + NADPH + O2 → 14,15-EET + H2O + NADP+  (cytosol)
   Genes: CYP3A43 or CYP2D6 or CYP3A5 or CYP2C18 or CYP2E1 or CYP2J2 or CYP19A1 or CYP1B1 or CYP2C9 or CYP2C8 or CYP1A1 or CYP1A2 or CYP4B1 or CYP2U1 or CYP3A4 or CYP3A7 or CYP2C19 or CYP2S1 or CYP4F11 or CYP4Z1 or CYP4F12 or CYP4X1 or CYP4F8 or CYP2B6 or CYP2F1 or CYP2A13 or CYP2A7 or CYP2A6 Closed in the default model.

27. MAR00957, EC 3.3.2.9, 3.3.2.10
   14,15-EET + H2O → 14,15-DHET  (cytosol)
   Genes: EPHX2 or EPHX1

28. MAR01068, EC 1.1.1.35, 1.3.3.6, 2.3.1.154, 2.3.1.16, 3.1.2.2, 4.2.1.17, 5.1.99.4, 6.2.1.-
   14,15-EET + ATP + CoA + 2 H2O + NAD+ + O2 → 12,13-epoxy-(6Z,9Z)-octadecadienoic acid + acetyl-CoA + AMP + H2O2 + NADH + PPi  (cytosol)
   Genes: ACAA1 or HSD17B10 or HADHA or ACOX3 or ACOT7 or ACOT8 or ACOT2 or ECHS1 or SLC27A1 or HSD17B4 or BAAT or HADHB or HADH or SLC27A2 or SLC27A3 or AASDH or ACOX1 or ACSF2 or SLC27A4 or ACAA2 or ACSF3 or ACOT4 or ACOT1 or AMACR

29. MAR01069, EC 1.1.1.35, 1.3.3.6, 2.3.1.154, 2.3.1.16, 3.1.2.2, 4.2.1.17, 5.1.99.4, 6.2.1.-
   12,13-epoxy-(6Z,9Z)-octadecadienoic acid + ATP + CoA + 2 H2O + NAD+ + O2 → 10,11-epoxy-(4Z,7Z)-hexadecadienoic acid + acetyl-CoA + AMP + 2 H+ + H2O2 + NADH + PPi  (cytosol)
   Genes: ACAA1 or HSD17B10 or HADHA or ACOX3 or ACOT7 or ACOT8 or ACOT2 or ECHS1 or SLC27A1 or HSD17B4 or BAAT or HADHB or HADH or SLC27A2 or SLC27A3 or AASDH or ACOX1 or ACSF2 or SLC27A4 or ACAA2 or ACSF3 or ACOT4 or ACOT1 or AMACR

30. MAR01070, EC 1.1.1.35, 1.3.3.6, 2.3.1.154, 2.3.1.16, 3.1.2.2, 4.2.1.17, 5.1.99.4, 6.2.1.-
   10,11-epoxy-(4Z,7Z)-hexadecadienoic acid + ATP + CoA + H+ + 2 H2O + NAD+ + O2 → 8,9-epoxy-(5Z)-tetradecenoic acid + acetyl-CoA + AMP + H2O2 + NADH + PPi  (cytosol)
   Genes: ACAA1 or HSD17B10 or HADHA or ACOX3 or ACOT7 or ACOT8 or ACOT2 or ECHS1 or SLC27A1 or HSD17B4 or BAAT or HADHB or HADH or SLC27A2 or SLC27A3 or AASDH or ACOX1 or ACSF2 or SLC27A4 or ACAA2 or ACSF3 or ACOT4 or ACOT1 or AMACR

31. MAR00955, EC 1.14.14.1
   arachidonate + FADH2 + O2 → 14,15-EET + FAD + H2O  (cytosol)
   Genes: CYP3A43 or CYP2D6 or CYP3A5 or CYP2C18 or CYP2E1 or CYP2J2 or CYP19A1 or CYP1B1 or CYP2C9 or CYP2C8 or CYP1A1 or CYP1A2 or CYP4B1 or CYP2U1 or CYP3A4 or CYP3A7 or CYP2C19 or CYP2S1 or CYP4F11 or CYP4Z1 or CYP4F12 or CYP4X1 or CYP4F8 or CYP2B6 or CYP2F1 or CYP2A13 or CYP2A7 or CYP2A6 or CYP3A7-CYP3A51P
   Evidence: PMID 8651708 Closed in the default model.

32. MAR00956, EC 1.14.14.1
   arachidonate + FADH2 + O2 → 14,15-EET + FAD + H2O  (endoplasmic reticulum)
   Genes: CYP3A43 or CYP2D6 or CYP3A5 or CYP2C18 or CYP2E1 or CYP2J2 or CYP19A1 or CYP1B1 or CYP2C9 or CYP2C8 or CYP1A1 or CYP1A2 or CYP4B1 or CYP2U1 or CYP3A4 or CYP3A7 or CYP2C19 or CYP2S1 or CYP4F11 or CYP4Z1 or CYP4F12 or CYP4X1 or CYP4F8 or CYP2B6 or CYP2F1 or CYP2A13 or CYP2A7 or CYP2A6 or CYP3A7-CYP3A51P
   Evidence: PMID 8651708

33. MAR00958, EC 1.13.11.34
   arachidonate + O2 → 5(S)-HPETE  (cytosol)
   Genes: ALOX5
   Evidence: PMID 3118366, 3164719, 3006030 Closed in the default model.

34. MAR00959, EC 1.13.11.34
   5(S)-HPETE → H2O + leukotriene A4  (cytosol)
   Genes: ALOX5
   Evidence: PMID 3164719, 3118366, 3006030 Closed in the default model.

35. MAR00960, EC 1.11.1.9
   5(S)-HPETE + 2 GSH → 5(S)-HETE + GSSG + H2O  (cytosol)
   Genes: GPX7 or PRDX6 or GPX8 or GPX4 or GPX2 or GPX6 or GPX3 or GPX5 or GPX1

36. MAR00961, EC 1.13.11.31
   5(S)-HETE + 2 H+ + O2 → H2O + leukotriene B4  (cytosol)
   Genes: ALOX12
   Evidence: PMID 1326548, 7929234 Closed in the default model.

37. Carbonyl Reductase (NADPH), EC 1.1.1.184
   leukotriene B4 + NADP+ ⇌ 5-oxo-12-HETE + H+ + NADPH  (cytosol)
   Genes: CBR1 or CBR3
   Evidence: PMID 1326548, 7929234

38. MAR00979
   5-oxo-12-HETE ⇌ 5-oxo-6-trans-LTB4  (cytosol)
   Evidence: PMID 1326548, 7929234

39. MAR00980, EC 1.1.1.184
   5,12-DiHETE + NADP+ ⇌ 5-oxo-12-HETE + H+ + NADPH  (cytosol)
   Genes: DHRS4 or CBR1 or CBR3
   Evidence: PMID 7929234, 1326548

40. Leukotriene-B4 20-Monooxygenase, EC 1.14.13.30
   H+ + leukotriene B4 + NADPH + O2 → 5,12,20-TriHETE + H2O + NADP+  (cytosol)
   Evidence: PMID 10224163, 2377602, 9837935

41. MAR00969, EC 1.14.13.30
   5(S)-HETE + H+ + NADPH + O2 → 20-hydroxy-5S-HETE + H2O + NADP+  (cytosol)
   Genes: CYP4F11 or CYP4F22 or CYP4F2 or CYP4F8 or CYP4F3
   Evidence: PMID 7929234, 1326548

42. MAR00971, EC 1.13.11.34
   5(S)-HETE + 2 H+ + O2 → 5,15-DiHETE + H2O  (cytosol)
   Genes: ALOX5
   Evidence: PMID 1326548, 7929234

43. MAR00973, EC 1.1.1.184
   5(S)-HETE + NADP+ ⇌ 5-oxo-ETE + H+ + NADPH  (cytosol)
   Genes: DHRS4 or CBR1 or CBR3
   Evidence: PMID 1326548, 7929234

44. MAR00976, EC 1.13.11.31
   5-oxo-ETE + 2 H+ + O2 → 5-oxo-12-HETE + H2O  (cytosol)
   Genes: ALOX12
   Evidence: PMID 7929234, 1326548 Closed in the default model.

45. Arachidonate 12-Lipoxygenase, EC 1.13.11.31
   2 5-oxo-ETE + O2 → 2 5-oxo-12-HETE  (cytosol)
   Genes: ALOX12
   Evidence: PMID 1326548, 7929234

46. MAR00963, EC 1.11.1.9
   5(S)-HPETE + 2 GSH → 5(S)-HETE + GSSG + H2O  (mitochondria)
   Genes: GPX7 or PRDX6 or GPX8 or GPX4 or GPX2 or GPX6 or GPX3 or GPX5 or GPX1

47. MAR00964, EC 1.13.11.31
   5(S)-HETE + 2 H+ + O2 → H2O + leukotriene B4  (mitochondria)
   Genes: ALOX12
   Evidence: PMID 1326548, 7929234

48. Carbonyl Reductase (NADPH), EC 1.1.1.184
   leukotriene B4 + NADP+ → H+ + NADPH + 5-oxo-12-HETE  (mitochondria)
   Genes: DHRS4
   Evidence: PMID 1326548, 7929234 Closed in the default model.

49. Carbonyl Reductase (NADPH), EC 1.1.1.184
   5(S)-HETE + NADP+ → H+ + NADPH + 5-oxo-ETE  (mitochondria)
   Genes: DHRS4
   Evidence: PMID 1326548, 7929234 Closed in the default model.

50. Arachidonate 12-Lipoxygenase, EC 1.13.11.31
   O2 + 2 5-oxo-ETE → 2 5-oxo-12-HETE  (mitochondria)
   Evidence: PMID 1326548, 7929234 Closed in the default model.

51. MAR00967, EC 1.13.11.31
   5(S)-HETE + 2 H+ + O2 → H2O + leukotriene B4  (endoplasmic reticulum)
   Genes: ALOX12
   Evidence: PMID 1326548, 7929234 Closed in the default model.

52. MAR00981, EC 1.14.13.30
   5,12-DiHETE + H+ + NADPH + O2 → 5,12,20-TriHETE + H2O + NADP+  (cytosol)
   Genes: CYP4F11 or CYP4F22 or CYP4F2 or CYP4F8 or CYP4F3
   Evidence: PMID 9837935, 2377602, 10224163

53. MAR00983, EC 1.13.11.33
   arachidonate + O2 → 15(S)-HPETE  (cytosol)
   Genes: ALOX15 or ALOX15B Closed in the default model.

54. MAR00991, EC 1.14.14.1
   15(S)-HPETE ⇌ 15H-11,12-EETA  (cytosol)
   Genes: CYP3A43 or CYP2D6 or CYP3A5 or CYP2C18 or CYP2E1 or CYP2J2 or CYP19A1 or CYP1B1 or CYP2C9 or CYP2C8 or CYP1A1 or CYP1A2 or CYP4B1 or CYP2U1 or CYP3A4 or CYP3A7 or CYP2C19 or CYP2S1 or CYP4F11 or CYP4Z1 or CYP4F12 or CYP4X1 or CYP4F8 or CYP2B6 or CYP2F1 or CYP2A13 or CYP2A7 or CYP2A6

55. MAR00992, EC 1.14.14.1
   11,12,15-THETA ⇌ 15H-11,12-EETA + H2O  (cytosol)
   Genes: CYP3A43 or CYP2D6 or CYP3A5 or CYP2C18 or CYP2E1 or CYP2J2 or CYP19A1 or CYP1B1 or CYP2C9 or CYP2C8 or CYP1A1 or CYP1A2 or CYP4B1 or CYP2U1 or CYP3A4 or CYP3A7 or CYP2C19 or CYP2S1 or CYP4F11 or CYP4Z1 or CYP4F12 or CYP4X1 or CYP4F8 or CYP2B6 or CYP2F1 or CYP2A13 or CYP2A7 or CYP2A6

56. MAR00993, EC 1.14.14.1
   11h-14,15-EETA ⇌ 15(S)-HPETE  (cytosol)
   Genes: CYP3A43 or CYP2D6 or CYP3A5 or CYP2C18 or CYP2E1 or CYP2J2 or CYP19A1 or CYP1B1 or CYP2C9 or CYP2C8 or CYP1A1 or CYP1A2 or CYP4B1 or CYP2U1 or CYP3A4 or CYP3A7 or CYP2C19 or CYP2S1 or CYP4F11 or CYP4Z1 or CYP4F12 or CYP4X1 or CYP4F8 or CYP2B6 or CYP2F1 or CYP2A13 or CYP2A7 or CYP2A6

57. MAR01010, EC 1.13.11.31
   14,15-DiHETE ⇌ 15(S)-HPETE  (cytosol)
   Genes: ALOX12
   Evidence: PMID 10224163

58. MAR01015, EC 1.13.11.34
   15(S)-HPETE + O2 → 5,6-epoxytetraene + H2O2  (cytosol)
   Genes: ALOX5
   Evidence: PMID 9870464, 11323741 Closed in the default model.

59. MAR01020, EC 3.3.2.9, 3.3.2.10
   5,6-epoxytetraene + H2O → lipoxin B4  (cytosol)
   Genes: EPHX2 or EPHX1
   Evidence: PMID 11323741, 9870464 Closed in the default model.

60. MAR01025, EC 3.3.2.9, 3.3.2.10
   5,6-epoxytetraene + H2O ⇌ lipoxin A4  (cytosol)
   Genes: EPHX2 or EPHX1
   Evidence: PMID 9870464, 11323741

61. MAR00985, EC 1.13.11.33
   arachidonate + O2 → 15(S)-HPETE  (nucleus)
   Genes: ALOX15 or ALOX15B

62. MAR01011, EC 1.13.11.31
   14,15-DiHETE ⇌ 15(S)-HPETE  (nucleus)
   Genes: ALOX12
   Evidence: PMID 10224163

63. MAR01016, EC 1.13.11.34
   15(S)-HPETE + O2 → 5,6-epoxytetraene + H2O2  (nucleus)
   Genes: ALOX5
   Evidence: PMID 9870464, 11323741 Closed in the default model.

64. MAR01021, EC 3.3.2.9, 3.3.2.10
   5,6-epoxytetraene + H2O ⇌ lipoxin B4  (nucleus)
   Genes: EPHX2 or EPHX1
   Evidence: PMID 11323741, 9870464

65. MAR01026, EC 3.3.2.9, 3.3.2.10
   5,6-epoxytetraene + H2O ⇌ lipoxin A4  (nucleus)
   Genes: EPHX2 or EPHX1
   Evidence: PMID 9870464, 11323741

66. MAR00986, EC 1.13.11.33
   arachidonate + O2 → 15(S)-HPETE  (endoplasmic reticulum)
   Genes: ALOX15 or ALOX15B

67. MAR01017, EC 1.13.11.34
   15(S)-HPETE + O2 → 5,6-epoxytetraene + H2O2  (endoplasmic reticulum)
   Genes: ALOX5
   Evidence: PMID 9870464, 11323741

68. MAR01022, EC 3.3.2.9, 3.3.2.10
   5,6-epoxytetraene + H2O ⇌ lipoxin B4  (endoplasmic reticulum)
   Genes: EPHX2 or EPHX1
   Evidence: PMID 11323741, 9870464

69. MAR01027, EC 3.3.2.9, 3.3.2.10
   5,6-epoxytetraene + H2O ⇌ lipoxin A4  (endoplasmic reticulum)
   Genes: EPHX2 or EPHX1
   Evidence: PMID 9870464, 11323741

70. MAR00994, EC 1.14.14.1
   11,14,15-THETA ⇌ 11h-14,15-EETA + H2O  (cytosol)
   Genes: CYP3A43 or CYP2D6 or CYP3A5 or CYP2C18 or CYP2E1 or CYP2J2 or CYP19A1 or CYP1B1 or CYP2C9 or CYP2C8 or CYP1A1 or CYP1A2 or CYP4B1 or CYP2U1 or CYP3A4 or CYP3A7 or CYP2C19 or CYP2S1 or CYP4F11 or CYP4Z1 or CYP4F12 or CYP4X1 or CYP4F8 or CYP2B6 or CYP2F1 or CYP2A13 or CYP2A7 or CYP2A6

71. MAR00995, EC 1.14.99.1
   arachidonate + H+ + NADPH + O2 → 15(R)-HETE + H2O + NADP+  (cytosol)
   Genes: PTGS2 or PTGS1

72. MAR00998, EC 1.13.11.34
   15(R)-HETE + O2 → (5S,6S)-epoxy-(15R)-hydroxy-ETE + H2O  (cytosol)
   Genes: ALOX5
   Evidence: PMID 11323741, 11323741, 9870464

73. MAR01002, EC 3.3.2.9, 3.3.2.10
   (5S,6S)-epoxy-(15R)-hydroxy-ETE + H2O ⇌ 15-epi-lipoxin A4  (cytosol)
   Genes: EPHX2 or EPHX1
   Evidence: PMID 11323741, 9870464, 11323741

74. MAR01006, EC 3.3.2.9, 3.3.2.10
   (5S,6S)-epoxy-(15R)-hydroxy-ETE + H2O ⇌ 15-epi-lipoxin B4  (cytosol)
   Genes: EPHX2 or EPHX1
   Evidence: PMID 11323741, 11323741, 9870464

75. MAR00997, EC 1.14.99.1
   arachidonate + H+ + NADPH + O2 → 15(R)-HETE + H2O + NADP+  (endoplasmic reticulum)
   Genes: PTGS2 or PTGS1

76. MAR01000, EC 1.13.11.34
   15(R)-HETE + O2 → (5S,6S)-epoxy-(15R)-hydroxy-ETE + H2O  (endoplasmic reticulum)
   Genes: ALOX5
   Evidence: PMID 11323741, 11323741, 9870464

77. MAR01004, EC 3.3.2.9, 3.3.2.10
   (5S,6S)-epoxy-(15R)-hydroxy-ETE + H2O ⇌ 15-epi-lipoxin A4  (endoplasmic reticulum)
   Genes: EPHX2 or EPHX1
   Evidence: PMID 11323741, 9870464, 11323741

78. MAR01008, EC 3.3.2.9, 3.3.2.10
   (5S,6S)-epoxy-(15R)-hydroxy-ETE + H2O ⇌ 15-epi-lipoxin B4  (endoplasmic reticulum)
   Genes: EPHX2 or EPHX1
   Evidence: PMID 11323741, 11323741, 9870464

79. MAR01013, EC 1.13.11.34
   14,15-DiHETE + 2 H+ + O2 → H2O + lipoxin B4  (cytosol)
   Genes: ALOX5
   Evidence: PMID 9870464, 11323741 Closed in the default model.

80. MAR01014, EC 1.13.11.34
   14,15-DiHETE + 2 H+ + O2 → H2O + lipoxin B4  (nucleus)
   Genes: ALOX5
   Evidence: PMID 9870464, 11323741

81. MAR01029, EC 1.13.11.31
   arachidonate + O2 → 12(S)-HPETE  (cytosol)
   Genes: ALOX12 Closed in the default model.

82. MAR01037, EC 1.13.11.31
   12(S)-HPETE + 2 GSH → 12(S)-HETE + GSSG + H2O  (cytosol)
   Genes: ALOX12

83. MAR01040
   12(S)-HETE + NADP+ → 12-oxoETE + H+ + NADPH  (cytosol)

84. MAR01071, EC 1.14.13.30
   12(S)-HETE + H+ + NADPH + O2 → 12,20-diHETE + H2O + NADP+  (cytosol)
   Genes: CYP4F11 or CYP4F22 or CYP4F2 or CYP4F8 or CYP4F3
   Evidence: PMID 3040745

85. MAR01073, EC 1.13.11.31
   12(S)-HETE + 2 H+ + O2 → 11,12-dihydroxy-(5E,7E,9E,14Z)-eicosatetraenoate + H2O  (cytosol)
   Genes: ALOX12

86. MAR01074, EC 1.3.1.-
   12(S)-HETE + H+ + NADH ⇌ 12-hetre + NAD+  (cytosol)
   Genes: PTGR1 or HSD17B12 or TECRL

87. MAR01075, EC 1.13.11.34
   12(S)-HETE + 2 H+ + O2 → H2O + leukotriene B4  (cytosol)
   Genes: ALOX5
   Evidence: PMID 9837935, 2377602, 10224163 Closed in the default model.

88. MAR01041, EC 5.4.4.-
   12(S)-HPETE ⇌ hepoxilin B3  (cytosol)

89. MAR01042
   H2O + hepoxilin B3 ⇌ trioxilin B3  (cytosol)

90. MAR01043, EC 1.11.1.9
   12(S)-HPETE ⇌ hepoxilin A3  (cytosol)
   Genes: GPX7 or PRDX6 or GPX8 or GPX4 or GPX2 or GPX6 or GPX3 or GPX5 or GPX1
   Evidence: PMID 9837935, 3942774, 2377602, 10224163

91. MAR01050, EC 2.5.1.18
   GSH + hepoxilin A3 ⇌ hepoxilin A3-c  (cytosol)
   Genes: MGST1 or GSTO2 or GSTP1 or MGST2 or GSTT2 or GSTZ1 or GSTT2B or GSTM1 or GSTM5 or GSTM3 or MGST3 or PTGES or GSTO1 or HPGDS or GSTM4 or GSTA4 or GSTA3 or GSTA5 or GSTK1 or GSTM2 or GSTA1 or GSTA2
   Evidence: PMID 9755286

92. MAR01055, EC 3.3.2.9, 3.3.2.10
   H2O + hepoxilin A3 ⇌ trioxilin A3  (cytosol)
   Genes: EPHX2 or EPHX1
   Evidence: PMID 3942774

93. MAR01059, EC 1.14.13.30
   H+ + hepoxilin A3 + NADPH + O2 → 20-OH-hepoxilin A3 + H2O + NADP+  (cytosol)
   Genes: CYP4F11 or CYP4F22 or CYP4F2 or CYP4F8 or CYP4F3
   Evidence: PMID 9837935, 2377602, 10224163

94. MAR01030, EC 1.13.11.31
   arachidonate + O2 → 12(S)-HPETE  (extracellular)
   Genes: ALOX12 Closed in the default model.

95. MAR01045, EC 1.11.1.9
   12(S)-HPETE ⇌ hepoxilin A3  (extracellular)
   Genes: GPX7 or PRDX6 or GPX8 or GPX4 or GPX2 or GPX6 or GPX3 or GPX5 or GPX1
   Evidence: PMID 9837935, 3942774, 2377602, 10224163

96. MAR01033, EC 1.13.11.31
   arachidonate + O2 → 12(S)-HPETE  (endoplasmic reticulum)
   Genes: ALOX12

97. MAR01039, EC 1.13.11.31
   12(S)-HPETE + 2 GSH → 12(S)-HETE + GSSG + H2O  (endoplasmic reticulum)
   Genes: ALOX12

98. MAR01072, EC 1.14.13.30
   12(S)-HETE + H+ + NADPH + O2 → 12,20-diHETE + H2O + NADP+  (endoplasmic reticulum)
   Genes: CYP4F11 or CYP4F22 or CYP4F2 or CYP4F8 or CYP4F3
   Evidence: PMID 3040745

99. MAR01077, EC 1.13.11.34
   12(S)-HETE + 2 H+ + O2 → H2O + leukotriene B4  (endoplasmic reticulum)
   Genes: ALOX5
   Evidence: PMID 9837935, 2377602, 10224163 Closed in the default model.

100. MAR01049, EC 1.11.1.9
   12(S)-HPETE ⇌ hepoxilin A3  (endoplasmic reticulum)
   Genes: GPX7 or PRDX6 or GPX8 or GPX4 or GPX2 or GPX6 or GPX3 or GPX5 or GPX1
   Evidence: PMID 9837935, 3942774, 2377602, 10224163

101. MAR01057, EC 3.3.2.9, 3.3.2.10
   H2O + hepoxilin A3 ⇌ trioxilin A3  (endoplasmic reticulum)
   Genes: EPHX2 or EPHX1
   Evidence: PMID 3942774

102. MAR01061, EC 1.14.13.30
   H+ + hepoxilin A3 + NADPH + O2 → 20-OH-hepoxilin A3 + H2O + NADP+  (endoplasmic reticulum)
   Genes: CYP4F11 or CYP4F22 or CYP4F2 or CYP4F8 or CYP4F3
   Evidence: PMID 9837935, 2377602, 10224163

103. MAR01062, EC 1.13.11.31
   arachidonate + O2 → 8(S)-HPETE  (cytosol)
   Genes: ALOX12

104. MAR01063, EC 1.13.11.31
   8(S)-HPETE + 2 GSH → 8(S)-HETE + GSSG + H2O  (cytosol)
   Genes: ALOX12

105. MAR01064, EC 1.13.11.31
   arachidonate + O2 → (11R)-HPETE  (cytosol)
   Genes: ALOX12

106. MAR03015, EC 3.1.2.2, 3.1.2.22
   arachidonyl-CoA + H2O → arachidonate + CoA + H+  (peroxisome)
   Genes: ACOT7 or ACOT2 or PPT1 or BAAT or ACOT4 or ACOT1 or ACOT6 or PPT2 or EGFL8
   Evidence: PMID 10092594, 6151837 Closed in the default model.

107. MAR00987, EC 1.13.11.33
   arachidonate + O2 → 15(S)-HPETE  (peroxisome)
   Genes: ALOX15 or ALOX15B

108. MAR01018, EC 1.13.11.34
   15(S)-HPETE + O2 → 5,6-epoxytetraene + H2O2  (peroxisome)
   Genes: ALOX5
   Evidence: PMID 9870464, 11323741

109. MAR01023, EC 3.3.2.9, 3.3.2.10
   5,6-epoxytetraene + H2O ⇌ lipoxin B4  (peroxisome)
   Genes: EPHX2 or EPHX1
   Evidence: PMID 11323741, 9870464

110. MAR01028, EC 3.3.2.9, 3.3.2.10
   5,6-epoxytetraene + H2O ⇌ lipoxin A4  (peroxisome)
   Genes: EPHX2 or EPHX1
   Evidence: PMID 9870464, 11323741

111. MAR00996, EC 1.14.99.1
   arachidonate + H+ + NADPH + O2 → 15(R)-HETE + H2O + NADP+  (peroxisome)
   Genes: PTGS2 or PTGS1

112. MAR00999, EC 1.13.11.34
   15(R)-HETE + O2 → (5S,6S)-epoxy-(15R)-hydroxy-ETE + H2O  (peroxisome)
   Genes: ALOX5
   Evidence: PMID 11323741, 11323741, 9870464

113. MAR01003, EC 3.3.2.9, 3.3.2.10
   (5S,6S)-epoxy-(15R)-hydroxy-ETE + H2O ⇌ 15-epi-lipoxin A4  (peroxisome)
   Genes: EPHX2 or EPHX1
   Evidence: PMID 11323741, 9870464, 11323741

114. MAR01007, EC 3.3.2.9, 3.3.2.10
   (5S,6S)-epoxy-(15R)-hydroxy-ETE + H2O ⇌ 15-epi-lipoxin B4  (peroxisome)
   Genes: EPHX2 or EPHX1
   Evidence: PMID 11323741, 11323741, 9870464

115. MAR01034, EC 1.13.11.31
   arachidonate + O2 → 12(S)-HPETE  (peroxisome)
   Genes: ALOX12

116. MAR01048, EC 1.11.1.9
   12(S)-HPETE ⇌ hepoxilin A3  (peroxisome)
   Genes: GPX7 or PRDX6 or GPX8 or GPX4 or GPX2 or GPX6 or GPX3 or GPX5 or GPX1
   Evidence: PMID 9837935, 3942774, 2377602, 10224163

117. MAR01054, EC 2.5.1.18
   GSH + hepoxilin A3 ⇌ hepoxilin A3-c  (peroxisome)
   Genes: MGST1 or GSTO2 or GSTP1 or MGST2 or GSTT2 or GSTZ1 or GSTT2B or GSTM1 or GSTM5 or GSTM3 or MGST3 or PTGES or GSTO1 or HPGDS or GSTM4 or GSTA4 or GSTA3 or GSTA5 or GSTK1 or GSTM2 or GSTA1 or GSTA2
   Evidence: PMID 9755286

118. MAR01058, EC 3.3.2.9, 3.3.2.10
   H2O + hepoxilin A3 ⇌ trioxilin A3  (peroxisome)
   Genes: EPHX2 or EPHX1
   Evidence: PMID 3942774

Genes: CYP3A43, CYP2D6, CYP3A5, CYP2C18, CYP2E1, CYP2J2, CYP19A1, CYP1B1, CYP2C9, CYP2C8, CYP1A1, CYP1A2, CYP4B1, CYP2U1, CYP3A4, CYP3A7, CYP2C19, CYP2S1, CYP4F11, CYP4Z1, CYP4F12, CYP4X1, CYP4F8, CYP2B6, CYP2F1, CYP2A13, CYP2A7, CYP2A6, CYP3A7-CYP3A51P, CYP4A22, CYP4A11, EPHX2, EPHX1, ALOX5, GPX7, PRDX6, GPX8, GPX4, GPX2, GPX6, GPX3, GPX5, GPX1, ALOX12, CYP4F22, CYP4F2, CYP4F3, DHRS4, CBR1, CBR3, ALOX15, ALOX15B, PTGS2, PTGS1, MGST1, GSTO2, GSTP1, MGST2, GSTT2, GSTZ1, GSTT2B, GSTM1, GSTM5, GSTM3, MGST3, PTGES, GSTO1, HPGDS, GSTM4, GSTA4, GSTA3, GSTA5, GSTK1, GSTM2, GSTA1, GSTA2, ACAA1, HSD17B10, HADHA, ACOX3, ACOT7, ACOT8, ACOT2, ECHS1, SLC27A1, HSD17B4, BAAT, HADHB, HADH, SLC27A2, SLC27A3, AASDH, ACOX1, ACSF2, SLC27A4, ACAA2, ACSF3, ACOT4, ACOT1, AMACR, PTGR1, HSD17B12, TECRL, PPT1, ACOT6, PPT2, EGFL8